Model Exported from COBRA Toolbox (hongzhonglu/yeast_GEM_multi_omics_analysis): Citrate cycle (TCA cycle)
Organism: Saccharomyces cerevisiae S288C
18 reactions and 24 genes.

- citrate ⇌ cis-aconitate + H2O in the cytoplasm. citrate to cis-aconitate(3-), cytoplasmic, encoded by ACO1.
- cis-aconitate + H2O ⇌ isocitrate in the cytoplasm. cis-aconitate(3-) to isocitrate, encoded by ACO1.
- isocitrate + NADP(+) ⇌ 2-oxoglutarate + CO2 + NADPH in the cytoplasm. isocitrate dehydrogenase (NADP), encoded by IDP2.
- fumarate + H2O ⇌ (S)-malate in the cytoplasm. fumarase, cytoplasmic, encoded by FUM1.
- (S)-malate + NAD ⇌ H+ + NADH + oxaloacetate in the cytoplasm. malate dehydrogenase, cytoplasmic, encoded by MDH2.
- (S)-malate + NAD ⇌ H+ + NADH + oxaloacetate in the cytoplasm. malate dehydrogenase, peroxisomal, encoded by MDH3.
- cis-aconitate + H2O ⇌ isocitrate in the cytoplasm. cis-aconitate(3-) to isocitrate, encoded by ACO1.
- isocitrate + NAD → 2-oxoglutarate + CO2 + NADH in the cytoplasm. isocitrate dehydrogenase (NAD+), encoded by IDH1 and IDH2.
- 2-oxoglutarate + H+ + lipoamide → CO2 + S(8)-succinyldihydrolipoamide in the cytoplasm. oxoglutarate dehydrogenase (lipoamide), encoded by (KGD2 and LPD1 and KGD1 and KGD4) or (KGD2 and LPD1 and KGD1).
- CoA + S(8)-succinyldihydrolipoamide → dihydrolipoamide + succinyl-CoA in the cytoplasm. oxoglutarate dehydrogenase (dihydrolipoamide S-succinyltransferase), encoded by (KGD2 and LPD1 and KGD1 and KGD4) or (KGD2 and LPD1 and KGD1).
- ADP + phosphate + succinyl-CoA → ATP + CoA + succinate in the cytoplasm. succinate-CoA ligase (ADP-forming), encoded by LSC2 and LSC1.
- FADH2 + fumarate ⇌ FAD + H+ + succinate in the cytoplasm. fumarate reductase, encoded by FRD1. model.S(606,350) curated (PR #222)
- succinate + ubiquinone-6 ⇌ fumarate + ubiquinol-6 in the cytoplasm. succinate dehydrogenase (ubiquinone-6), encoded by (SDH4 and SDH9 and SDH3 and SDH2) or (SDH4 and SDH3 and SDH1 and SDH2) or (SHH4 and SDH9 and SDH3 and SDH2).
- fumarate + H2O ⇌ (S)-malate in the cytoplasm. fumarase, encoded by FUM1.
- (S)-malate + NAD ⇌ H+ + NADH + oxaloacetate in the cytoplasm. malate dehydrogenase, encoded by MDH1.
- acetyl-CoA + H2O + oxaloacetate → citrate + CoA + H+ in the cytoplasm. citrate synthase, encoded by CIT1 or CIT3.
- citrate ⇌ cis-aconitate + H2O in the cytoplasm. citrate to cis-aconitate(3-), encoded by ACO1.
- isocitrate + NADP(+) → 2-oxoglutarate + CO2 + NADPH in the cytoplasm. isocitrate dehydrogenase, encoded by IDP1.